Valine, leucine and isoleucine biosynthesis in Novosphingobium sp. MBES04
Subsystem of 1206458.0 (lanl/friendlyNets), a genome-scale metabolic model of Novosphingobium sp. MBES04. It holds 13 reactions and 14 genes.
The model file names no subsystems; reactions are grouped by the subsystem or pathway that their identifiers have in BiGG, VMH, KEGG or MetaCyc, so a group may be only a fragment of its pathway.

1. (R)-2,3-Dihydroxy-3-methylpentanoate:NADP+ oxidoreductase (isomerizing), EC 1.1.1.86
   2,3-Dihydroxy-3-methylvalerate + NADP ⇌ (R)-3-Hydroxy-3-methyl-2-oxopentanoate + NADPH + H+  (cytosol)
   Genes: GAM06965.1

2. L-Valine:pyruvate aminotransferase, EC 2.6.1.66
   Pyruvate + L-Valine ⇌ L-Alanine + 3-Methyl-2-oxobutanoate  (cytosol)
   Genes: GAM03425.1

3. acetyl-CoA:3-methyl-2-oxobutanoate C-acetyltransferase (thioester-hydrolysing, carboxymethyl-forming), EC 2.3.3.13, 4.1.3.12
   H2O + Acetyl-CoA + 3-Methyl-2-oxobutanoate → 2-Isopropylmalate + CoA + H+  (cytosol)
   Genes: GAM06967.1

4. 2-Isopropylmalate hydro-lyase, EC 4.2.1.33
   2-Isopropylmalate ⇌ H2O + 2-Isopropylmaleate  (cytosol)
   Genes: ((GAM06743.1 or GAM05037.1 or GAM05439.1) and (GAM05438.1 or GAM05039.1 or GAM06744.1)) or GAM05438.1 or GAM05039.1 or GAM06744.1 or GAM06743.1 or GAM05037.1 or GAM05439.1

5. 3-Isopropylmalate hydro-lyase, EC 4.2.1.33
   3-Isopropylmalate ⇌ 2-Isopropylmaleate + H2O  (cytosol)
   Genes: ((GAM06743.1 or GAM05037.1 or GAM05439.1) and (GAM05438.1 or GAM05039.1 or GAM06744.1)) or GAM05438.1 or GAM05039.1 or GAM06744.1 or GAM06743.1 or GAM05037.1 or GAM05439.1

6. 3-Isopropylmalate:NAD+ oxidoreductase, EC 1.1.1.85
   NAD + 3-Isopropylmalate ⇌ 2-isopropyl-3-oxosuccinate + NADH + H+  (cytosol)
   Genes: GAM07390.1

7. 2-Oxo-4-methyl-3-carboxypentanoate decarboxylation
   H+ + 2-isopropyl-3-oxosuccinate → CO2 + 4MOP  (cytosol)

8. L-Isoleucine:NAD+ oxidoreductase(deaminating), EC 1.4.1.9
   H2O + NAD + L-Isoleucine ⇌ NADH + NH3 + H+ + 3MOP  (cytosol)
   Genes: GAM05638.1

9. (R)-2,3-Dihydroxy-3-methylpentanoate hydro-lyase, EC 4.2.1.9
   2,3-Dihydroxy-3-methylvalerate → H2O + 3MOP  (cytosol)
   Genes: GAM07229.1

10. (2R,3S)-3-methylmalate:NAD+ oxidoreductase, EC 1.1.1.85
   NADH + CO2 + 2-Oxobutyrate ⇌ D-erythro-3-Methylmalate + NAD  (cytosol)
   Genes: GAM07390.1

11. (R)-2,3-Dihydroxy-3-methylbutanoate:NADP+ oxidoreductase (isomerizing), EC 1.1.1.86
   NADP + 2,3-Dihydroxy-isovalerate ⇌ 2-Oxo-3-hydroxyisovalerate + NADPH + H+  (cytosol)
   Genes: GAM06965.1

12. pyruvate:2-oxobutanoate acetaldehydetransferase (decarboxylating), EC 2.2.1.6
   Pyruvate + H+ + 2-Oxobutyrate → 2-Aceto-2-hydroxybutanoate + CO2  (cytosol)
   Genes: GAM06963.1 or GAM06964.1

13. (S)-2-Aceto-2-hydroxybutanoate:NADP+ oxidoreductase (isomerizing), EC 1.1.1.86, 5.4.99.3
   2-Aceto-2-hydroxybutanoate → (R)-3-Hydroxy-3-methyl-2-oxopentanoate  (cytosol)